One subsystem of 1123523.3 (emmamglass/PATHGENN), a genome-scale metabolic model of Staphylococcus aureus subsp. aureus 11819-97: 14 reactions and 11 genes.
The model file names no subsystems; reactions are grouped by the subsystem or pathway that their identifiers have in BiGG, VMH, KEGG or MetaCyc, so a group may be only a fragment of its pathway.
Identifiers like sau:SA0223 are KEGG genes, often of other species, which seem to stand in for this genome's matching genes.

reaction | equation | compartment | EC | gene rule | PMID
Acetyl-Coa C-Acyltransferase | 2-Methylacetoacetyl-CoA + CoA <=> Propionyl-CoA + Acetyl-CoA | cytosol | 2.3.1.16, 2.3.1.9 | sau:SA0223 | -
(S)-3-Hydroxyisobutyryl-CoA hydro-lyase | Methacrylyl-CoA + H2O <=> (S)-3-Hydroxyisobutyryl-CoA | cytosol | 4.2.1.17 | dex:HWD60_13890 | -
Enoyl-Coa Hydratase, 3-Hydroxyisovaleryl-Coa Forming | H2O + Dimethylacryloyl-CoA <=> 3-Hydroxyisovaleryl-CoA | cytosol | 4.2.1.17 | dex:HWD60_13890 | -
Unsaturated Acyl-Coa Hydratase | 2-methyl-3-hydroxy-butyryl-CoA <=> Tiglyl-CoA + H2O | cytosol | 4.2.1.17 | dex:HWD60_13890 | -
(S)-Methylmalonate semialdehyde:NAD+ oxidoreductase | 3-Oxo-2-methylpropanoate + H2O + NAD <=> Methylmalonate + NADH + 2 H+ | cytosol | 1.2.1.3 | sau:SA1924 or suz:MS7_0161 or sar:SAR2013 | -
3-Hydroxy-2-methylpropanoate:NAD+ oxidoreductase | (2R)-3-hydroxy-2-methylpropanoate + NAD <=> (2S)-2-methyl-3-oxopropanoate + NADH + H+ | cytosol | 1.1.1.31, 1.1.1.35 | rhj:HZY79_16025 | -
Valine Transaminase | 2-Oxoglutarate + L-Valine <=> L-Glutamate + 3-Methyl-2-oxobutanoate | cytosol | 2.6.1.42, 2.6.1.6 | sue:SAOV_0589 | -
Isoleucine Transaminase | L-Isoleucine + 2-Oxoglutarate <=> L-Glutamate + 3MOP | cytosol | 2.6.1.42 | sue:SAOV_0589 | -
BRANCHED-CHAINAMINOTRANSFERLEU-RXN | L-Leucine + 2-Oxoglutarate <=> L-Glutamate + 4MOP | cytosol | 2.6.1.42, 2.6.1.6, 2.6.1.67 | sue:SAOV_0589 | -
3-methyl-2-oxobutanoate dehydrogenase, 4-Methyl-2-oxopentanoate transforming | 4MOP + TPP + H+ <=> CO2 + 3-Methyl-1-hydroxybutyl-TPP | cytosol | 1.2.4.4 | sac:SACOL1561 or sta:STHERM_c19760 or sau:SA1348 | -
3-methyl-2-oxobutanoate dehydrogenase, 3-Methyl-2-oxopentanoate transforming | 3MOP + TPP + H+ <=> 2-Methyl-1-hydroxybutyl-TPP + CO2 | cytosol | 1.2.4.4 | sac:SACOL1561 or sta:STHERM_c19760 or sau:SA1348 | -
3-methyl-2-oxobutanoate dehydrogenase | TPP + H+ + 3-Methyl-2-oxobutanoate <=> CO2 + 2-Methyl-1-hydroxypropyl-TPP | cytosol | 1.2.4.4 | sac:SACOL1561 or sta:STHERM_c19760 or sau:SA1348 | -
3-methyl-2-oxobutanoate dehydrogenase, 2-Methyl-1-hydroxypropyl-ThPP transforming | 2-Methyl-1-hydroxypropyl-TPP + Lipoamide <=> TPP + S-(2-Methylpropionyl)-dihydrolipoamide | cytosol | 1.2.4.4 | sac:SACOL1561 or sta:STHERM_c19760 or sau:SA1348 | -
Dihydrolipoyllysine-Residue (2-Methylpropanoyl)Transferase, Isobutyryl-Coa Forming | CoA + S-(2-Methylpropionyl)-dihydrolipoamide <=> Isobutyryl-CoA + Dihydrolipoamide | cytosol | 2.3.1.168 | sao:SAOUHSC_01611 | -

Subsystem: Valine, leucine and isoleucine degradation